ER (cumbof/muODE): bile acid 7alpha-dehydroxylation
Organism: an organism or community that the file does not name
4 reactions and 3 genes.

- NAD + 3-dehydrocholoyl-CoA => H+ + NADH + 3-dehydro-delta4-choloyl-CoA in the cytosol. BAI3OXO-OXRED-RXN (EC 1.3.1.115), encoded by CP001107_1_2521.
- NAD + 3-dehydrochenodeoxycholoyl-CoA <=> H+ + NADH + 7alpha-hydroxy-3-oxochol-4-en-24-oyl-CoA in the cytosol. 3-oxocholoyl-CoA 4-desaturase (EC 1.3.1.115), encoded by CP001107_1_2521.
- H+ + NADH + 12-alpha-hydroxy-3 oxochol-4-enoate => NAD + (5beta,12alpha)-12-hydroxy-3-oxocholan-24-oate in the cytosol. rxn43871_c0 (EC 1.3.1.114), encoded by CP001107_1_1420 or CP001107_1_1533.
- H+ + NADH + 3-oxochol-4-en-24-oate-c0 => NAD + 3-Oxo-5beta-cholanate in the cytosol. 3-dehydro-bile acid Δ4,6-reductase (EC 1.3.1.114), encoded by CP001107_1_1420 or CP001107_1_1533.

Genes: CP001107_1_2521, CP001107_1_1420, CP001107_1_1533